Glutathione metabolism in Aliivibrio salmonicida
Subsystem of Aliivibrio_salmonicida_A_A32_bc76__testmultiplegenomes_RAST_fbamodel_SEED_model (TheMEMOLab/SalmonMicrobialGenomeAtlas_SMGA), a genome-scale metabolic model of Aliivibrio salmonicida. It holds 5 reactions and 11 genes.
The model file names no subsystems; reactions are grouped by the subsystem or pathway that their identifiers have in BiGG, VMH, KEGG or MetaCyc, so a group may be only a fragment of its pathway.

1. gamma-L-Glutamyl-L-cysteine:glycine ligase (ADP-forming) (rxn00351_c0), EC 6.3.2.3
   ATP + Glycine + gamma-Glutamylcysteine => ADP + Phosphate + GSH + H+  (cytosol_0)
   Genes: Aliivibrio_salmonicida_A_A32_bc76__testmultiplegenomes.RAST.CDS.428 or Aliivibrio_salmonicida_A_A32_bc76__testmultiplegenomes.RAST.CDS.2310

2. glutathione gamma glutamylaminopeptidase (rxn00350_c0), EC 2.3.2.2, 3.4.19.13
   H2O + GSH <=> L-Glutamate + Cys-Gly  (cytosol_0)
   Genes: Aliivibrio_salmonicida_A_A32_bc76__testmultiplegenomes.RAST.CDS.3866

3. L-Glutamate:L-cysteine gamma-ligase (ADP-forming) (rxn00646_c0), EC 6.3.2.2
   ATP + L-Glutamate + L-Cysteine => ADP + Phosphate + H+ + gamma-Glutamylcysteine  (cytosol_0)
   Genes: Aliivibrio_salmonicida_A_A32_bc76__testmultiplegenomes.RAST.CDS.528 or Aliivibrio_salmonicida_A_A32_bc76__testmultiplegenomes.RAST.CDS.2313

4. L cysteinylglycine dipeptidase (rxn00650_c0), EC 3.4.11.1, 3.4.11.2, 3.4.11.23
   H2O + Cys-Gly <=> Glycine + L-Cysteine  (cytosol_0)
   Genes: Aliivibrio_salmonicida_A_A32_bc76__testmultiplegenomes.RAST.CDS.2250 or Aliivibrio_salmonicida_A_A32_bc76__testmultiplegenomes.RAST.CDS.4265 or Aliivibrio_salmonicida_A_A32_bc76__testmultiplegenomes.RAST.CDS.1455 or Aliivibrio_salmonicida_A_A32_bc76__testmultiplegenomes.RAST.CDS.397 or Aliivibrio_salmonicida_A_A32_bc76__testmultiplegenomes.RAST.CDS.614

5. glutathione:NADP+ oxidoreductase (rxn00086_c0), EC 1.6.4.2, 1.8.1.7
   NADP + 2 GSH <=> NADPH + H+ + Oxidized glutathione  (cytosol_0)
   Genes: Aliivibrio_salmonicida_A_A32_bc76__testmultiplegenomes.RAST.CDS.2752